One subsystem of AGORA2 Klebsiella pneumoniae subsp pneumoniae KPNIH10, a genome-scale metabolic model of Klebsiella pneumoniae subsp pneumoniae KPNIH10, version 2.01: 20 reactions and 33 genes.
Reactions are grouped by the subsystem they have in other AGORA2 strains.

1. acetyl-CoA C-acyltransferase (butanoyl-CoA) (r), EC 2.3.1.16
   Acetyl-CoA + Butanoyl-CoA <=> 3-Oxohexanoyl-CoA + CoA  (cytoplasm)
   Genes: KPNIH10_RS19125 or KPNIH10_RS15455 or KPNIH10_RS22305 or WP_004151639.1 or KPNIH10_RS01005 or KPNIH10_RS13545 or KPNIH10_RS19125 or WP_004151182.1 or WP_004151578.1 or WP_004152058.1 or KPNIH10_RS15455 or KPNIH10_RS12330 or WP_002916052.1 or KPNIH10_RS22305 or WP_002913358.1 or WP_004151558.1 or KPNIH10_RS13545 or KPNIH10_RS01005

2. acetyl-CoA C-acyltransferase (hexanoyl-CoA) (r), EC 2.3.1.16
   Acetyl-CoA + Hexanoyl-CoA (n-C6:0CoA) <=> 3-Oxooctanoyl-CoA + CoA  (cytoplasm)
   Genes: KPNIH10_RS15455 or KPNIH10_RS19125 or KPNIH10_RS22305 or KPNIH10_RS01005 or KPNIH10_RS13545 or WP_004151639.1

3. acetyl-CoA C-acyltransferase (octanoyl-CoA) (r), EC 2.3.1.16
   Acetyl-CoA + Octanoyl-CoA (n-C8:0CoA) <=> 3-Oxodecanoyl-CoA + CoA  (cytoplasm)
   Genes: KPNIH10_RS13545 or KPNIH10_RS01005 or WP_004151639.1 or KPNIH10_RS22305 or KPNIH10_RS15455 or KPNIH10_RS19125

4. acetyl-CoA C-acyltransferase (decanoyl-CoA) (r), EC 2.3.1.16
   Acetyl-CoA + Decanoyl-CoA (n-C10:0CoA) <=> 3-Oxododecanoyl-CoA + CoA  (cytoplasm)
   Genes: KPNIH10_RS01005 or KPNIH10_RS13545 or WP_004151639.1 or KPNIH10_RS22305 or KPNIH10_RS15455 or KPNIH10_RS19125

5. acetyl-CoA C-acyltransferase (dodecanoyl-CoA) (r), EC 2.3.1.16
   Acetyl-CoA + Dodecanoyl-CoA (n-C12:0CoA) <=> 3-Oxotetradecanoyl-CoA + CoA  (cytoplasm)
   Genes: KPNIH10_RS19125 or KPNIH10_RS15455 or KPNIH10_RS22305 or WP_004151639.1 or KPNIH10_RS01005 or KPNIH10_RS13545

6. acetyl-CoA C-acyltransferase (tetradecanoyl-CoA) (r), EC 2.3.1.16
   Acetyl-CoA + Tetradecanoyl-CoA (n-C14:0CoA) <=> 3-oxopalmitoyl-CoA(4-) + CoA  (cytoplasm)
   Genes: KPNIH10_RS22305 or KPNIH10_RS19125 or KPNIH10_RS15455 or WP_004151639.1 or KPNIH10_RS13545 or KPNIH10_RS01005

7. O-Acylcarnitine acylhydrolase
   H2O + O-Acylcarnitine <=> R total + L-Carnitine + H+  (cytoplasm)
   Genes: WP_002886900.1 or KPNIH10_RS08365 or WP_002895166.1

8. Acylcoa Hydrolase, Cis, Cis-11, 14-Eicosadienoyl Coenzyme A
   cis,cis-11,14-eicosadienoyl-CoA + H2O => CoA + Cis,Cis-11,14-Eicosadienoic Acid + H+  (cytoplasm)
   Genes: KPNIH10_RS18435 or WP_004151123.1

9. (13Z,16Z)-Docosadi-13,16-enoyl-CoA hydrolase
   (13Z,16Z)-Docosadi-13,16-enoyl-CoA + H2O <=> CoA + 13,16-Docosadienoic acid + 2 H+  (cytoplasm)
   Genes: KPNIH10_RS18435 or WP_004151123.1

10. fatty-acyl-ACP hydrolase, EC 3.1.2.21
   H2O + Octanoyl-ACP (n-C8:0ACP) => acyl carrier protein + H+ + octanoate (n-C8:0)  (cytoplasm)
   Genes: KPNIH10_RS18435 or WP_004151123.1

11. Acetyl Coenzyme A Acp Transacylase, EC 2.3.1.38
   acyl carrier protein + Acetyl-CoA <=> Acetyl-ACP + CoA  (cytoplasm)
   Genes: KPNIH10_RS10165 and (KPNIH10_RS10185 or KPNIH10_RS13995)

12. fatty-acyl-ACP hydrolase
   Decanoyl-ACP (n-C10:0ACP) + H2O <=> acyl carrier protein + caprate + H+  (cytoplasm)
   Genes: KPNIH10_RS18435 or WP_004151123.1

13. Malonyl Coenzyme A-Acp Transacylase, EC 2.3.1.85
   acyl carrier protein + Malonyl-CoA <=> CoA + Malonyl-[acyl-carrier protein]  (cytoplasm)
   Genes: WP_002899289.1 or KPNIH10_RS10170 or KPNIH10_RS12750

14. (3S)-3-Hydroxyacyl-CoA:NAD+ oxidoreductase
   (S)-3-Hydroxyacyl-CoA + NAD+ <=> 3-Oxoacyl-CoA + H+ + NADH  (cytoplasm)
   Genes: KPNIH10_RS15460 or KPNIH10_RS19120 or WP_071526697.1 or KPNIH10_RS01010

15. (S)-3-Hydroxybutanoyl-CoA:NADP+ oxidoreductase
   3-Hydroxybutanoyl-CoA + NADP+ <=> Acetoacetyl-CoA + 2 H+ + NADPH  (cytoplasm)
   Genes: WP_004151181.1 or KPNIH10_RS15460

16. Palmitoyl Coenzyme A Hydrolase, EC 3.1.2.2
   clupanodonyl CoA + H2O => clupanodonic acid + CoA + H+  (cytoplasm)
   Genes: KPNIH10_RS18435 or WP_004151123.1

17. Palmitoyl Coenzyme A Hydrolase, EC 3.1.2.2
   11Z,14Z,17Z-Eicosatrienoyl Coenzyme A + H2O => 11,14,17-Eicosatrienoic acid + CoA + H+  (cytoplasm)
   Genes: WP_004151123.1 or KPNIH10_RS18435

18. Palmitoyl Coenzyme A Hydrolase, EC 3.1.2.2
   adrenyl coenzyme A + H2O => adrenic acid + CoA + H+  (cytoplasm)
   Genes: WP_004151123.1 or KPNIH10_RS18435

19. (9S,10S)-10-hydroxy-9-(phosphonooxy)octadecanoate phosphohydrolase
   H2O + (9S,10S)-10-Hydroxy-9-(phosphonooxy)octadecanoate <=> (9S,10S)-9,10-Dihydroxyoctadecanoate + H+ + phosphate  (cytoplasm)
   Genes: WP_004151656.1

20. Palmitoyl-CoA:retinol O-acyltransferase
   O2 + Palmitoyl-CoA (n-C16:0CoA) + All-trans-Retinol => Retinyl Palmitate + CoA + H2O  (cytoplasm)
   Genes: WP_002913722.1 or KPNIH10_RS18935 or WP_002913196.1

Subsystem: Fatty acid oxidation